Generated by homology with MetaCyc database (JunGeng/Microbiota-D3): pyruvate fermentation to butanoate
Organism: Lachnospiraceae bacterium
7 reactions and 9 genes.

reaction | equation | compartment | EC | gene rule | PMID
butyrate kinase | ATP + butanoate ⇌ ADP + butanoyl phosphate | system | 2.7.2.7 | WP_009255193.1 | -
phosphotransbutyrylase | butanoyl-CoA + phosphate ⇌ butanoyl phosphate + CoA | system | 2.3.1.19 | WP_009255192.1 | -
butyryl-CoA dehydrogenase;butanoyl-CoA dehydrogenase | butanoyl-CoA + ETF-Oxidized + H+ ⇌ crotonyl-CoA + ETF-Reduced | system | 1.3.8.1 | WP_009255231.1 or WP_016360122.1 | 13130521, 13319294, 13130522, 7601336
crotonyl-CoA hydratase;(S)-3-hydroxybutanoyl-CoA hydratase;crotonase;(S)-3-hydroxybutanoyl-CoA hydro-lyase (crotonoyl-CoA-forming);3-hydroxybutyryl-CoA dehydratase | (S)-3-hydroxybutanoyl-CoA ⇌ crotonyl-CoA + H2O | system | 4.2.1.150 | WP_009255233.1 | -
pyruvate synthase;pyruvate:ferredoxin oxidoreductase;pyruvate ferredoxin oxidoreductase;pyruvate-ferredoxin oxidoreductase | CoA + 2 Oxidized-ferredoxins + pyruvate ⇌ acetyl-CoA + CO2 + H+ + 2 Reduced-ferredoxins | system | 1.2.7.1 | WP_009250725.1 | -
acetyl-CoA C-acetyltransferase;acetoacetyl-CoA thiolase;acetyl-CoA acetyltransferase;acetoacetyl-CoA beta-ketothiolase | 2 acetyl-CoA ⇌ acetoacetyl-CoA + CoA | system | 2.3.1.9 | WP_009254800.1 or WP_016360081.1 | -
(S)-3-hydroxybutyryl-CoA dehydrogenase;hydroxybutyryl-coA dehydrogenase;(S)-3-hydroxybutanoyl-CoA dehydrogeanse | NAD+ + (S)-3-hydroxybutanoyl-CoA ⇌ acetoacetyl-CoA + NADH + H+ | system | 1.1.1.35 | WP_009255232.1 | -